One subsystem of EMBL GEMs Desulfotomaculum guttoideum DSM 4024, a genome-scale metabolic model of Desulfotomaculum guttoideum DSM 4024: 3 reactions and 3 genes.
The model file names no subsystems; reactions are grouped by the subsystem or pathway that their identifiers have in BiGG, VMH, KEGG or MetaCyc, so a group may be only a fragment of its pathway.

reaction | equation | compartment | EC | gene rule | PMID
Adenylate kinase (Inorganic triphosphate) | AMP + Inorganic triphosphate <-> ADP + Diphosphate | cytosol | 2.7.4.3 | WP_092240460.1 | -
CTP synthase  NH3 | ATP + Ammonium + UTP -> ADP + CTP + 2 H+ + Phosphate | cytosol | 6.3.4.2 | WP_092244618.1 | -
5-Methylcytosine aminohydrolase | H+ + H2O + 5-Methylcytosine <-> Ammonium + Thymine | cytosol | 3.5.4.1 | WP_092241227.1 | -

Subsystem: Nucleotide Metabolism